A KEGG organism pathway
Organism: Klebsiella pneumoniae subsp. pneumoniae KPNIH29 (Prokaryotes > Bacteria > Enterobacteria > Klebsiella)
Projected from a reference pathway through KEGG orthologs, so not all of it need apply to this organism.
Only part of this genome's gene assignments is listed here.

## Reactions
- Lactoyl-CoA => (S)-Lactate. Lactoyl-CoA + Acetate <=> (S)-Lactate + Acetyl-CoA (R05508, EC 2.8.3.1). Catalysed by propionate CoA-transferase: KPNIH29_13260.
- Phenylacetaldehyde => Phenylacetic acid. Phenylacetaldehyde + NAD+ + H2O <=> Phenylacetic acid + NADH + H+ (R02536, EC 1.2.1.39). Catalysed by phenylacetaldehyde dehydrogenase: KPNIH29_06985, KPNIH29_11700.

This pathway is Styrene degradation - Klebsiella pneumoniae subsp. pneumoniae KPNIH29.
KEGG pathway kpv00643
Class: Metabolism > Xenobiotics biodegradation and metabolism
